Biotin metabolism in Bacillus cereus BAG2O 1
Subsystem of AGORA2 Bacillus cereus BAG2O 1, a genome-scale metabolic model of Bacillus cereus BAG2O 1, version 2.01. It holds 17 reactions and 11 genes.

1. 8-amino-7-oxononanoate synthase (AOXSr), EC 2.3.1.47
   L-alanine + proton + Pimeloyl-CoA ⇌ 8-Amino-7-oxononanoate + Carbon dioxide + Coenzyme A  (cytosol)

2. adenosylmethionine-8-amino-7-oxononanoate transaminase (AMAOTr), EC 2.6.1.62
   8-Amino-7-oxononanoate + S-Adenosyl-L-methionine ⇌ S-Adenosyl-4-methylthio-2-oxobutanoate + 7,8-Diaminononanoate  (cytosol)
   Genes: 1053176.3.1466.peg or 1053176.3.4025.peg

3. dethiobiotin synthase (DBTS), EC 6.3.3.3
   ATP + Carbon dioxide + 7,8-Diaminononanoate → ADP + Dethiobiotin + 3 proton + hydrogenphosphate  (cytosol)
   Genes: 1053176.3.4024.peg

4. Biotin synthase (BTS4), EC 2.8.1.6
   S-Adenosyl-L-methionine + Dethiobiotin + Sulfur → Biotin + 5-Deoxyadenosine + proton + L-methionine  (cytosol)
   Genes: 1053176.3.4019.peg

5. Biotin-amide amidohydrolase (BAAH)
   Biotin amide + Water ⇌ Biotin + Ammonium  (cytosol)
   Genes: ICO_RS10595 or ICO_RS01890

6. biotin-carboxyl-carrier-protein:carbon-dioxide ligase (ADP-forming) (BTNCLi)
   Holocarboxylase (biotin covalent bound to Lys residue of apoC) + ATP + Bicarbonate → ADP + Carboxybiotin-carboxyl-carrier protein + proton + hydrogenphosphate  (cytosol)
   Genes: (ICO_RS07030 and ICO_RS20065 and ICO_RS20060 and unknown gene) or WP_016083742.1

7. Biotinidase (Biotin) (BTND1), EC 3.5.1.12
   Biocytin + Water → Biotin + L-lysine  (cytosol)
   Genes: ICO_RS10595 or ICO_RS01890

8. Malonyl-CoA methyltransferase BioC (MALCOAMT), EC 2.1.1.197
   S-Adenosyl-L-methionine + Malonyl-CoA → S-Adenosyl-L-homocysteine + Malonyl-CoA methyl ester  (cytosol)

9. Malonyl-CoA condensation catalyzed by FabH (MALCOACD)
   proton + Malonyl-[acyl-carrier protein] + Malonyl-CoA methyl ester → 3-ketoglutaryl-ACP methyl ester + Carbon dioxide + Coenzyme A  (cytosol)

10. 3-ketoacyl-ACP-reductase (FabG) (3OAACPR1)
   3-ketoglutaryl-ACP methyl ester + proton + Nicotinamide adenine dinucleotide phosphate - reduced → 3-hydroxyglutaryl-ACP methyl ester + Nicotinamide adenine dinucleotide phosphate  (cytosol)

11. 3-hydroxyacyl-ACP-dehydratase (FabZ) (3HACPR1)
   3-hydroxyglutaryl-ACP methyl ester → Enoylglutaryl-ACP methyl ester + Water  (cytosol)

12. Enoyl-ACP-reductase (FabI) (EACPR1)
   Enoylglutaryl-ACP methyl ester + proton + Nicotinamide adenine dinucleotide phosphate - reduced → Glutaryl-ACP methyl ester + Nicotinamide adenine dinucleotide phosphate  (cytosol)

13. Glutaryl-ACP condensation catalyzed by FabB or FabF (GACPCD)
   Glutaryl-ACP methyl ester + proton + Malonyl-[acyl-carrier protein] → 3-ketopimeloyl-ACP methyl ester + acyl carrier protein + Carbon dioxide  (cytosol)

14. 3-ketoacyl-ACP-reductase (FabG) (3OAACPR2)
   3-ketopimeloyl-ACP methyl ester + proton + Nicotinamide adenine dinucleotide phosphate - reduced → 3-hydroxypimeloyl-ACP methyl ester + Nicotinamide adenine dinucleotide phosphate  (cytosol)

15. 3-hydroxyacyl-ACP-dehydratase (FabZ) (3HACPR2)
   3-hydroxypimeloyl-ACP methyl ester → Enoylpimeloyl-ACP methyl ester + Water  (cytosol)

16. Enoyl-ACP-reductase (FabI) (EACPR2)
   Enoylpimeloyl-ACP methyl ester + proton + Nicotinamide adenine dinucleotide phosphate - reduced → Nicotinamide adenine dinucleotide phosphate + Pimeloyl-ACP methyl ester  (cytosol)

17. Cleavage of ester from pimeloyl-ACP methyl ester (BioH) (PMACPME), EC 3.1.1.85
   Water + Pimeloyl-ACP methyl ester → proton + methanol + Pimeloyl-ACP  (cytosol)
   Genes: 1053176.3.4021_4.peg